blankName (saracardoso/Metabolic_Models): Drug metabolism (part 3 of 4)
Organism: Homo sapiens
572 reactions and 55 genes.

283. LSTN1GLUCitr
   Losartan-N1-glucuronide [cytosol] -> Losartan-N1-glucuronide [endoplasmic reticulum] Closed in the default model.

284. LSTNM1itr
   Losartan-M1 [cytosol] -> Losartan-M1 [endoplasmic reticulum] Closed in the default model.

285. LSTNM2itr
   Losartan-M2 [cytosol] -> Losartan-M2 [endoplasmic reticulum] Closed in the default model.

286. LSTNM4itr
   Losartan-M4 (glucuronide derivative) [cytosol] -> Losartan-M4 (glucuronide derivative) [endoplasmic reticulum] Closed in the default model.

287. LSTNM5itr
   Losartan-M5 [cytosol] -> Losartan-M5 [endoplasmic reticulum] Closed in the default model.

288. NDERSVitr
   N-desmethyl-rosuvastatin [cytosol] -> N-desmethyl-rosuvastatin [endoplasmic reticulum] Closed in the default model.

289. PTVSTM3itr
   pitavastatin-M3 [cytosol] -> pitavastatin-M3 [endoplasmic reticulum] Closed in the default model.

290. RSVLACitr
   rosuvastatin-5S-lactone [cytosol] -> rosuvastatin-5S-lactone [endoplasmic reticulum] Closed in the default model.

291. TMDM3itr
   Torasemide-M3 [cytosol] -> Torasemide-M3 [endoplasmic reticulum] Closed in the default model.

292. TMDM5itr
   Torasemide-M5 [cytosol] -> Torasemide-M5 [endoplasmic reticulum] Closed in the default model.

293. TSACMGLUCitr
   thiomethyl-sulphoxide-acetaminophen-glucuronide [cytosol] -> thiomethyl-sulphoxide-acetaminophen-glucuronide [endoplasmic reticulum] Closed in the default model.

294. H2O2itr
   H2O2 [endoplasmic reticulum] -> H2O2 [cytosol] Closed in the default model.

295. UDPRIBc
   H2O + NAD+ + UDP-glucuronate -> CO2 + NADH + udp-ribose  (cytosol) Closed in the default model.

296. PAPSitr
   PAPS [endoplasmic reticulum] -> PAPS [cytosol] Closed in the default model.

297. sulphation of acetaminophen in hepatocytes, EC 2.8.2.1
   PAPS + acetaminophen/paracetamol -> H+ + PAP + sulphate-conjugate-acetaminophen  (cytosol)
   Genes: SULT1A1
   Evidence: PMID 2088871, 11535246, 9194521, 11215692

298. efflux of acetaminophen-sulphate into hepatic vein
   ATP [cytosol] + H2O [cytosol] + sulphate-conjugate-acetaminophen [cytosol] -> ADP [cytosol] + H+ [cytosol] + Pi [cytosol] + sulphate-conjugate-acetaminophen [extracellular]
   Genes: ABCC3 or ABCC4
   Evidence: PMID 17640958

299. conjugation of cyclosporine with sulphate for excretion in hepatocytes
   PAPS + cyclosporine -> H+ + PAP + cyclosporine-sulphate  (cytosol)
   Evidence: PMID 8361996 Closed in the default model.

300. efflux of cyclosporine-sulphate into bile
   ATP [cytosol] + H2O [cytosol] + cyclosporine-sulphate [cytosol] -> ADP [cytosol] + H+ [cytosol] + Pi [cytosol] + cyclosporine-sulphate [extracellular]
   Evidence: PMID 8361996, 8595701, 3276417, 1788988 Closed in the default model.

301. efflux of cyclosporine-sulphate into hepatic vein
   cyclosporine-sulphate [cytosol] -> cyclosporine-sulphate [extracellular]
   Evidence: PMID 8361996, 8595701, 3276417, 1788988 Closed in the default model.

302. sulphation of thiomethyl-acetaminophen conjugate in hepatocytes
   PAPS + thiomethyl-conjugate-acetaminophen -> H+ + PAP + sulphate-conjugate of thiomethyl-acetaminophen  (cytosol)
   Evidence: PMID 1026559 Closed in the default model.

303. efflux of sulphate-thiomethyl-acetaminophen conjugate into hepatic vein
   ATP [cytosol] + H2O [cytosol] + sulphate-conjugate of thiomethyl-acetaminophen [cytosol] -> ADP [cytosol] + H+ [cytosol] + Pi [cytosol] + sulphate-conjugate of thiomethyl-acetaminophen [extracellular]
   Evidence: PMID 1026559, 11215692 Closed in the default model.

304. sulphation of thiomethyl-sulphoxide-conjugate of acetaminophen in hepatocytes
   PAPS + thiomethyl-sulphoxide-conjugate-acetaminophen -> H+ + PAP + thiomethyl-sulphoxide-acetaminophen-sulphate  (cytosol)
   Evidence: PMID 1026559 Closed in the default model.

305. efflux of thiomethyl-sulphoxide-acetaminophen-sulphate into hepatic vein
   ATP [cytosol] + H2O [cytosol] + thiomethyl-sulphoxide-acetaminophen-sulphate [cytosol] -> ADP [cytosol] + H+ [cytosol] + Pi [cytosol] + thiomethyl-sulphoxide-acetaminophen-sulphate [extracellular]
   Evidence: PMID 1026559, 11215692 Closed in the default model.

306. oxidation of tacrolimus in hepatocytes, EC 1.14.13.-, 1.14.14.1
   H+ + NADPH + O2 + Tacrolimus -> H2O + NADP+ + 12-HT or M-VI, 12-hydroxy tacrolimus  (endoplasmic reticulum)
   Genes: CYP3A5 or CYP3A4
   Evidence: PMID 16501005, 12190331, 7536652, 1382896, 17965516 Closed in the default model.

307. 12HTACRitr
   12-HT or M-VI, 12-hydroxy tacrolimus [endoplasmic reticulum] -> 12-HT or M-VI, 12-hydroxy tacrolimus [cytosol] Closed in the default model.

308. efflux of 12-hydroxy tacrolimus into intestinal lumen by ABC transporter
   ATP [cytosol] + H2O [cytosol] + 12-HT or M-VI, 12-hydroxy tacrolimus [cytosol] -> ADP [cytosol] + H+ [cytosol] + Pi [cytosol] + 12-HT or M-VI, 12-hydroxy tacrolimus [extracellular]
   Evidence: PMID 12190331 Closed in the default model.

309. exit of 12-hydroxy tacrolimus into portal blood
   12-HT or M-VI, 12-hydroxy tacrolimus [cytosol] -> 12-HT or M-VI, 12-hydroxy tacrolimus [extracellular]
   Evidence: PMID 12676880, 8732283, 12676880 Closed in the default model.

310. demethylation of 13-O-desmethyl-tacrolimus to 13,31-O-Didesmethyl-tacrolimus in hepatocytes
   H+ + SAH + 13-O-desmethyl tacrolimus, 13-DMT or M-I -> SAM + 13,31-O-Didesmethyl-tacrolimus  (endoplasmic reticulum)
   Evidence: PMID 12190331, 7536652, 17965516 Closed in the default model.

311. 13HTACRitr
   13,31-O-Didesmethyl-tacrolimus [endoplasmic reticulum] -> 13,31-O-Didesmethyl-tacrolimus [cytosol] Closed in the default model.

312. efflux of 13,31-O-Didesmethyl-tacrolimus into bile
   ATP [cytosol] + H2O [cytosol] + 13,31-O-Didesmethyl-tacrolimus [cytosol] -> ADP [cytosol] + H+ [cytosol] + Pi [cytosol] + 13,31-O-Didesmethyl-tacrolimus [extracellular]
   Evidence: PMID 10348790, 17965516, 12190331, 7534100 Closed in the default model.

313. exit of 13,31-O-Didesmethyl-tacrolimus into hepatic vein
   13,31-O-Didesmethyl-tacrolimus [cytosol] -> 13,31-O-Didesmethyl-tacrolimus [extracellular]
   Evidence: PMID 10348790, 17965516, 12190331, 7534100 Closed in the default model.

314. demethylation of 31-O-desmethyl-tacrolimus to 13,31-O-Didesmethyl-tacrolimus in hepatocytes
   H+ + SAH + 31-DMT or M-II, 31-O-desmethyl tacrolimus -> SAM + 13,31-O-Didesmethyl-tacrolimus  (endoplasmic reticulum)
   Evidence: PMID 12190331, 7536652, 17965516 Closed in the default model.

315. demthylation of tacrolimus to 13-O-desmethyl tacrolimus in hepatocytes
   H+ + SAH + Tacrolimus -> SAM + 13-O-desmethyl tacrolimus, 13-DMT or M-I  (endoplasmic reticulum)
   Evidence: PMID 16501005, 12190331, 7536652, 1382896 Closed in the default model.

316. demthylation of 13-O-desmethyl tacrolimus to 13,15-O-didesmethyl tacrolimus in hepatocytes
   H+ + SAH + 13-O-desmethyl tacrolimus, 13-DMT or M-I -> SAM + 13,15-O-didesmethyl tacrolimus  (endoplasmic reticulum)
   Evidence: PMID 16501005, 12190331, 7536652, 1382896 Closed in the default model.

317. 1513TACRitr
   13,15-O-didesmethyl tacrolimus [endoplasmic reticulum] -> 13,15-O-didesmethyl tacrolimus [cytosol] Closed in the default model.

318. efflux of 13,15-O-didesmethyl tacrolimus into intestinal lumen by ABC transporter
   ATP [cytosol] + H2O [cytosol] + 13,15-O-didesmethyl tacrolimus [cytosol] -> ADP [cytosol] + H+ [cytosol] + Pi [cytosol] + 13,15-O-didesmethyl tacrolimus [extracellular]
   Evidence: PMID 12190331 Closed in the default model.

319. exit of 13,15-O-didesmethyl tacrolimus into portal blood
   13,15-O-didesmethyl tacrolimus [cytosol] -> 13,15-O-didesmethyl tacrolimus [extracellular]
   Evidence: PMID 12676880, 8732283, 12676880 Closed in the default model.

320. 13DMTitr
   13-O-desmethyl tacrolimus, 13-DMT or M-I [endoplasmic reticulum] -> 13-O-desmethyl tacrolimus, 13-DMT or M-I [cytosol] Closed in the default model.

321. efflux of 13-O-desmethyl tacrolimus into intestinal lumen by ABC transporter
   ATP [cytosol] + H2O [cytosol] + 13-O-desmethyl tacrolimus, 13-DMT or M-I [cytosol] -> ADP [cytosol] + H+ [cytosol] + Pi [cytosol] + 13-O-desmethyl tacrolimus, 13-DMT or M-I [extracellular]
   Evidence: PMID 12190331 Closed in the default model.

322. exit of 13-O-desmethyl tacrolimus into portal blood
   13-O-desmethyl tacrolimus, 13-DMT or M-I [cytosol] -> 13-O-desmethyl tacrolimus, 13-DMT or M-I [extracellular]
   Evidence: PMID 12676880, 8732283, 12676880 Closed in the default model.

323. oxidation of 4-OH-midazolam to 1,4-Dihydroxy-midazolam in hepatocytes, EC 1.14.13.-, 1.14.14.1
   H+ + NADPH + O2 + 4-OH-midazolam -> H2O + NADP+ + 1,4-Dihydroxy-midazolam  (endoplasmic reticulum)
   Genes: CYP3A5 or CYP3A4
   Evidence: PMID 8689807, 3196361, 8185679, 18256203, 17635335 Closed in the default model.

324. 14HMDZitr
   1,4-Dihydroxy-midazolam [endoplasmic reticulum] -> 1,4-Dihydroxy-midazolam [cytosol] Closed in the default model.

325. efflux of 1,4-Dihydroxy-midazolam into hepatic vein
   1,4-Dihydroxy-midazolam [cytosol] -> 1,4-Dihydroxy-midazolam [extracellular]
   Evidence: PMID 18256203, 7199324 Closed in the default model.

326. oxidation of 1-OH-midazolam to 1,4-Dihydroxy-midazolam in hepatocytes, EC 1.14.13.-, 1.14.14.1
   H+ + NADPH + O2 + 1'-OH-midazolam -> H2O + NADP+ + 1,4-Dihydroxy-midazolam  (endoplasmic reticulum)
   Genes: CYP3A5 or CYP3A4
   Evidence: PMID 8689807, 3196361, 8185679, 18256203, 17635335 Closed in the default model.

327. demthylation of 15-O-desmethyl tacrolimus to 13,15-O-didesmethyl tacrolimus in hepatocytes
   H+ + SAH + 15-DMT or M-III, 15-O-desmethyl tacrolimus -> SAM + 13,15-O-didesmethyl tacrolimus  (endoplasmic reticulum)
   Evidence: PMID 12190331, 7536652, 17965516 Closed in the default model.

328. demethylation of 15-O-desmethyl tacrolimus to 15, 31-O-Didesmethyl-tacrolimus in hepatocytes
   H+ + SAH + 15-DMT or M-III, 15-O-desmethyl tacrolimus -> SAM + 15,31-O-Didesmethyl-tacrolimus  (endoplasmic reticulum)
   Evidence: PMID 12190331, 7536652, 17965516 Closed in the default model.

329. 1531TACRitr
   15,31-O-Didesmethyl-tacrolimus [endoplasmic reticulum] -> 15,31-O-Didesmethyl-tacrolimus [cytosol] Closed in the default model.

330. efflux of 15, 31-O-Didesmethyl-tacrolimus into bile
   ATP [cytosol] + H2O [cytosol] + 15,31-O-Didesmethyl-tacrolimus [cytosol] -> ADP [cytosol] + H+ [cytosol] + Pi [cytosol] + 15,31-O-Didesmethyl-tacrolimus [extracellular]
   Evidence: PMID 10348790, 17965516, 12190331, 7534100 Closed in the default model.

331. exit of 15, 31-O-Didesmethyl-tacrolimus into hepatic vein
   15,31-O-Didesmethyl-tacrolimus [cytosol] -> 15,31-O-Didesmethyl-tacrolimus [extracellular]
   Evidence: PMID 10348790, 17965516, 12190331, 7534100 Closed in the default model.

332. demethylation of 31-O-desmethyl tacrolimus to 15, 31-O-Didesmethyl-tacrolimus in hepatocytes
   H+ + SAH + 31-DMT or M-II, 31-O-desmethyl tacrolimus -> SAM + 15,31-O-Didesmethyl-tacrolimus  (endoplasmic reticulum)
   Evidence: PMID 12190331, 7536652, 17965516 Closed in the default model.

333. demethylation of tacrolimus to 15-O-desmethyl tacrolimus in hepatocytes
   H+ + SAH + Tacrolimus -> SAM + 15-DMT or M-III, 15-O-desmethyl tacrolimus  (endoplasmic reticulum)
   Evidence: PMID 16501005, 12190331, 7536652, 1382896 Closed in the default model.

334. 15DMTitr
   15-DMT or M-III, 15-O-desmethyl tacrolimus [endoplasmic reticulum] -> 15-DMT or M-III, 15-O-desmethyl tacrolimus [cytosol] Closed in the default model.

335. efflux of 15-O-desmethyl tacrolimus into intestinal lumen by ABC transporter
   ATP [cytosol] + H2O [cytosol] + 15-DMT or M-III, 15-O-desmethyl tacrolimus [cytosol] -> ADP [cytosol] + H+ [cytosol] + Pi [cytosol] + 15-DMT or M-III, 15-O-desmethyl tacrolimus [extracellular]
   Evidence: PMID 12190331 Closed in the default model.

336. exit of 15-O-desmethyl tacrolimus into portal blood
   15-DMT or M-III, 15-O-desmethyl tacrolimus [cytosol] -> 15-DMT or M-III, 15-O-desmethyl tacrolimus [extracellular]
   Evidence: PMID 12676880, 8732283, 12676880 Closed in the default model.

337. glucuronidation of 1-OH-midazolam in enterocytes
   UDP-glucuronate + 1'-OH-midazolam -> H+ + UDP + 1'-OH-midazolam-glucuronide  (endoplasmic reticulum)
   Genes: UGT2B4 or UGT2B7 or UGT1A4
   Evidence: PMID 17998299 Closed in the default model.

338. 1HMDGLUCitr
   1'-OH-midazolam-glucuronide [endoplasmic reticulum] -> 1'-OH-midazolam-glucuronide [cytosol] Closed in the default model.

339. oxidation of midazolam to 1-OH-midazolam in hepatocytes, EC 1.14.13.-, 1.14.14.1
   H+ + NADPH + O2 + Midazolam -> H2O + NADP+ + 1'-OH-midazolam  (endoplasmic reticulum)
   Genes: CYP3A5 or CYP3A4
   Evidence: PMID 8689807, 3196361, 8185679, 18256203, 17635335 Closed in the default model.

340. 1OHMDZitr
   1'-OH-midazolam [endoplasmic reticulum] -> 1'-OH-midazolam [cytosol] Closed in the default model.

341. efflux of 1-OH-midazolam into portal blood
   1'-OH-midazolam [cytosol] -> 1'-OH-midazolam [extracellular]
   Evidence: PMID 17498391 Closed in the default model.

342. demethylation of tacrolimus to 31-O-desmethyl tacrolimus in hepatocytes
   H+ + SAH + Tacrolimus -> SAM + 31-DMT or M-II, 31-O-desmethyl tacrolimus  (endoplasmic reticulum)
   Evidence: PMID 16501005, 12190331, 7536652, 1382896 Closed in the default model.

343. 31DMTitr
   31-DMT or M-II, 31-O-desmethyl tacrolimus [endoplasmic reticulum] -> 31-DMT or M-II, 31-O-desmethyl tacrolimus [cytosol] Closed in the default model.

344. efflux of 31-O-desmethyl tacrolimus into intestinal lumen by ABC transporter
   ATP [cytosol] + H2O [cytosol] + 31-DMT or M-II, 31-O-desmethyl tacrolimus [cytosol] -> ADP [cytosol] + H+ [cytosol] + Pi [cytosol] + 31-DMT or M-II, 31-O-desmethyl tacrolimus [extracellular]
   Evidence: PMID 12190331 Closed in the default model.

345. exit of 31-O-desmethyl tacrolimus into portal blood
   31-DMT or M-II, 31-O-desmethyl tacrolimus [cytosol] -> 31-DMT or M-II, 31-O-desmethyl tacrolimus [extracellular]
   Evidence: PMID 12676880, 8732283, 12676880 Closed in the default model.

346. formation of 3,5-dihydrodoil simvastatin, EC 1.14.13.-, 1.14.14.1
   H+ + NADPH + O2 + simvastatin lactone form -> NADP+ + 3',5'-dihydrodiol-simvastatin-lactone form  (endoplasmic reticulum)
   Genes: CYP2D6 or CYP3A5 or CYP2C8 or CYP3A4
   Evidence: PMID 9321523 Closed in the default model.

347. 35DSMVitr
   3',5'-dihydrodiol-simvastatin-lactone form [endoplasmic reticulum] -> 3',5'-dihydrodiol-simvastatin-lactone form [cytosol] Closed in the default model.

348. efflux of 3,5-dihydrodiol-simvastatin-lactone form into bile
   ATP [cytosol] + H2O [cytosol] + 3',5'-dihydrodiol-simvastatin-lactone form [cytosol] -> ADP [cytosol] + H+ [cytosol] + Pi [cytosol] + 3',5'-dihydrodiol-simvastatin-lactone form [extracellular] Closed in the default model.

349. conversion of 3-hydroxy-lovastatin lactone to acid form, EC 3.1.1.2
   H2O + 3''-hydroxy-lovastatin lactone form -> H+ + 3''-hydroxy-lovastatin acid form  (cytosol)
   Genes: PON3
   Evidence: PMID 1929403 Closed in the default model.

350. release of 3-hydroxy-lovastatin acid form into bile
   ATP [cytosol] + H2O [cytosol] + 3''-hydroxy-lovastatin acid form [cytosol] -> ADP [cytosol] + H+ [cytosol] + Pi [cytosol] + 3''-hydroxy-lovastatin acid form [extracellular]
   Evidence: PMID 1929403 Closed in the default model.

351. conversion of 3-hydroxy simvastatin lactone to acid form, EC 3.1.1.2
   H2O + 3'-hydroxy-simvastatin-lactone form -> H+ + 3'-hydroxy-simvastatin-acid form  (cytosol)
   Genes: PON3
   Evidence: PMID 1976071, 9321523 Closed in the default model.

352. efflux of 3-hydroxy-simvastatin-acid form into bile
   ATP [cytosol] + H2O [cytosol] + 3'-hydroxy-simvastatin-acid form [cytosol] -> ADP [cytosol] + H+ [cytosol] + Pi [cytosol] + 3'-hydroxy-simvastatin-acid form [extracellular] Closed in the default model.

353. acid catalyzed rearrangement of 6-beta-hydroxy-simvastatin to 3-hydroxy simvastatin, EC 1.14.13.-, 1.14.14.1
   6'-beta-hydroxy simvastatin lactone -> 3'-hydroxy-simvastatin-lactone form  (endoplasmic reticulum)
   Genes: CYP2D6 or CYP3A5 or CYP2C8 or CYP3A4
   Evidence: PMID 9321523, 9804052, 1976071, 1971563, 15998357, 9217719, 16388406 Closed in the default model.

354. 3HSMVitr
   3'-hydroxy-simvastatin-lactone form [endoplasmic reticulum] -> 3'-hydroxy-simvastatin-lactone form [cytosol] Closed in the default model.

355. oxidation of acetaminophen to 3-OH-acetaminophen in hepatocytes, EC 1.14.13.-
   H+ + NADPH + O2 + acetaminophen/paracetamol -> H2O + NADP+ + 3-hydroxy-acetaminophen  (endoplasmic reticulum)
   Genes: CYP2E1 or CYP2A6
   Evidence: PMID 11095574 Closed in the default model.

356. excretion of 4-beta-OH-gliclazide into bile
   ATP [cytosol] + H2O [cytosol] + 4-beta-OH-gliclazide [cytosol] -> ADP [cytosol] + H+ [cytosol] + Pi [cytosol] + 4-beta-OH-gliclazide [extracellular]
   Evidence: PMID 1794262 Closed in the default model.

357. oxidation of gliclazide to 4-beta-OH-gliclazide in hepatocytes
   H+ + NADPH + O2 + Gliclazide -> H2O + NADP+ + 4-beta-OH-gliclazide  (endoplasmic reticulum)
   Evidence: PMID 18204476, 1794262, 17517049, 8825191, 3984386 Closed in the default model.

358. 4BHGLZitr
   4-beta-OH-gliclazide [endoplasmic reticulum] -> 4-beta-OH-gliclazide [cytosol] Closed in the default model.

359. excretion of 4-beta-OH-gliclazide into hepatic vein
   4-beta-OH-gliclazide [cytosol] -> 4-beta-OH-gliclazide [extracellular]
   Evidence: PMID 8825191 Closed in the default model.

360. efflux of 4-OH-midazolam-glucuronide into hepatic vein
   4-OH-midazolam-glucuronide [cytosol] -> 4-OH-midazolam-glucuronide [extracellular]
   Evidence: PMID 18256203, 7199324 Closed in the default model.

361. glucuronidation of 4-OH-midazolam in enterocytes
   UDP-glucuronate + 4-OH-midazolam -> H+ + UDP + 4-OH-midazolam-glucuronide  (endoplasmic reticulum)
   Genes: UGT2B4 or UGT2B7 or UGT1A4
   Evidence: PMID 8689807, 3196361, 8185679, 18256203, 17998299 Closed in the default model.

362. 4HMDGLUCitr
   4-OH-midazolam-glucuronide [endoplasmic reticulum] -> 4-OH-midazolam-glucuronide [cytosol] Closed in the default model.

363. oxidation of midazolam to 4-OH-midazolam in hepatocytes, EC 1.14.13.-, 1.14.14.1
   H+ + NADPH + O2 + Midazolam -> H2O + NADP+ + 4-OH-midazolam  (endoplasmic reticulum)
   Genes: CYP3A5 or CYP3A4
   Evidence: PMID 8689807, 3196361, 8185679, 18256203, 17635335 Closed in the default model.

364. 4OHMDZitr
   4-OH-midazolam [endoplasmic reticulum] -> 4-OH-midazolam [cytosol] Closed in the default model.

365. efflux of 4-OH-midazolam into hepatic vein
   4-OH-midazolam [cytosol] -> 4-OH-midazolam [extracellular]
   Evidence: PMID 18256203, 7199324 Closed in the default model.

366. excretion of 6-alpha-OH-gliclazide into bile
   ATP [cytosol] + H2O [cytosol] + 6-alpha-OH-gliclazide [cytosol] -> ADP [cytosol] + H+ [cytosol] + Pi [cytosol] + 6-alpha-OH-gliclazide [extracellular]
   Evidence: PMID 1794262 Closed in the default model.

367. oxidation of gliclazide to 6-alpha-OH-gliclazide in hepatocytes
   H+ + NADPH + O2 + Gliclazide -> H2O + NADP+ + 6-alpha-OH-gliclazide  (endoplasmic reticulum)
   Evidence: PMID 18204476, 1794262, 17517049, 8825191, 3984386 Closed in the default model.

368. 6AHGLZitr
   6-alpha-OH-gliclazide [endoplasmic reticulum] -> 6-alpha-OH-gliclazide [cytosol] Closed in the default model.

369. excretion of 6-alpha-OH-gliclazide into hepatic vein
   6-alpha-OH-gliclazide [cytosol] -> 6-alpha-OH-gliclazide [extracellular]
   Evidence: PMID 8825191 Closed in the default model.

370. excretion of 6-beta-OH-gliclazide into bile
   ATP [cytosol] + H2O [cytosol] + 6-beta-OH-gliclazide [cytosol] -> ADP [cytosol] + H+ [cytosol] + Pi [cytosol] + 6-beta-OH-gliclazide [extracellular]
   Evidence: PMID 1794262 Closed in the default model.

371. excretion of 6-beta-OH-gliclazide-glucuronide into bile
   ATP [cytosol] + H2O [cytosol] + 6-beta-OH-gliclazide-glucuronide [cytosol] -> ADP [cytosol] + H+ [cytosol] + Pi [cytosol] + 6-beta-OH-gliclazide-glucuronide [extracellular]
   Evidence: PMID 1794262 Closed in the default model.

372. glucuronidation of 6-beta-OH-gliclazide-glucuronide in hepatocytes
   UDP-glucuronate + 6-beta-OH-gliclazide -> H+ + UDP + 6-beta-OH-gliclazide-glucuronide  (endoplasmic reticulum)
   Evidence: PMID 3984386 Closed in the default model.

373. 6BHGLZGLCitr
   6-beta-OH-gliclazide-glucuronide [endoplasmic reticulum] -> 6-beta-OH-gliclazide-glucuronide [cytosol] Closed in the default model.

374. excretion of 6-beta-OH-gliclazide-glucuronide into hepatic vein
   6-beta-OH-gliclazide-glucuronide [cytosol] -> 6-beta-OH-gliclazide-glucuronide [extracellular]
   Evidence: PMID 8825191 Closed in the default model.

375. oxidation of gliclazide to 6-beta-OH-gliclazide in hepatocytes, EC 1.14.13.-, 1.14.14.1
   H+ + NADPH + O2 + Gliclazide -> H2O + NADP+ + 6-beta-OH-gliclazide  (endoplasmic reticulum)
   Genes: CYP2D6 or CYP2C9 or CYP2C8 or CYP2C19
   Evidence: PMID 18204476, 1794262, 17517049, 8825191, 3984386 Closed in the default model.

376. 6BHGLZitr
   6-beta-OH-gliclazide [endoplasmic reticulum] -> 6-beta-OH-gliclazide [cytosol] Closed in the default model.

377. excretion of 6-beta-OH-gliclazide into hepatic vein
   6-beta-OH-gliclazide [cytosol] -> 6-beta-OH-gliclazide [extracellular]
   Evidence: PMID 8825191 Closed in the default model.

378. oxidation of 6-exomethylene simvastatin to 6-beta-hydroxy carboxy simvastatin lactone form, EC 1.14.13.-, 1.14.14.1
   NADPH + 2 O2 + 6'-exomethylene-simvastatin-lactone form -> H2O2 + NADP+ + 6'-beta-carboxy-simvastatin-lactone form  (endoplasmic reticulum)
   Genes: CYP2D6 or CYP3A5 or CYP2C8 or CYP3A4
   Evidence: PMID 9321523, 9804052, 1976071, 1971563, 15998357, 9217719, 16388406 Closed in the default model.

379. oxidation of 6-exomethylene simvastatin to 6-beta-hydroxy methyl simvastatin, EC 1.14.13.-, 1.14.14.1
   H+ + H2O + NADPH + O2 + 6'-exomethylene-simvastatin-lactone form -> H2O2 + NADP+ + 6'-beta-hydroxy-methyl-simvastatin-lactone form  (endoplasmic reticulum)
   Genes: CYP2D6 or CYP3A5 or CYP2C8 or CYP3A4
   Evidence: PMID 9321523, 9804052, 1976071, 1971563, 15998357, 9217719, 16388406 Closed in the default model.

380. conversion of 6-beta-hydroxy simvastatin lactone to acid form, EC 3.1.1.2
   H2O + 6'-beta-hydroxy simvastatin lactone -> H+ + 6'-beta-hydroxy simvastatin acid  (cytosol)
   Genes: PON3
   Evidence: PMID 1976071, 9321523 Closed in the default model.

381. efflux of 6-beta-hydroxy simvastatin acid into bile
   ATP [cytosol] + H2O [cytosol] + 6'-beta-hydroxy simvastatin acid [cytosol] -> ADP [cytosol] + H+ [cytosol] + Pi [cytosol] + 6'-beta-hydroxy simvastatin acid [extracellular] Closed in the default model.

382. oxidation of simvastatin to 6-beta-hydroxy simvastatin, EC 1.14.13.-, 1.14.14.1
   H+ + NADPH + O2 + simvastatin lactone form -> H2O + NADP+ + 6'-beta-hydroxy simvastatin lactone  (endoplasmic reticulum)
   Genes: CYP2D6 or CYP3A5 or CYP2C8 or CYP3A4
   Evidence: PMID 9321523, 9804052, 1976071, 1971563, 15998357, 9217719, 16388406 Closed in the default model.

383. 6HSMVitr
   6'-beta-hydroxy simvastatin lactone [endoplasmic reticulum] -> 6'-beta-hydroxy simvastatin lactone [cytosol] Closed in the default model.

384. oxidation of simvastatin to 6-exomethylene lactone form, EC 1.14.13.-, 1.14.14.1
   H+ + NADPH + O2 + simvastatin lactone form -> 2 H2O + NADP+ + 6'-exomethylene-simvastatin-lactone form  (endoplasmic reticulum)
   Genes: CYP2D6 or CYP3A5 or CYP2C8 or CYP3A4
   Evidence: PMID 9321523, 9804052, 1976071, 1971563, 15998357, 9217719, 16388406 Closed in the default model.

385. excretion of 7-alpha-OH-gliclazide into bile
   ATP [cytosol] + H2O [cytosol] + 7-alpha-OH-gliclazide [cytosol] -> ADP [cytosol] + H+ [cytosol] + Pi [cytosol] + 7-alpha-OH-gliclazide [extracellular]
   Evidence: PMID 1794262 Closed in the default model.

386. oxidation of gliclazide to 7-alpha-OH-gliclazide in hepatocytes
   H+ + NADPH + O2 + Gliclazide -> H2O + NADP+ + 7-alpha-OH-gliclazide  (endoplasmic reticulum)
   Evidence: PMID 18204476, 1794262, 17517049, 8825191, 3984386 Closed in the default model.

387. 7AHGLZitr
   7-alpha-OH-gliclazide [endoplasmic reticulum] -> 7-alpha-OH-gliclazide [cytosol] Closed in the default model.

388. excretion of 7-alpha-OH-gliclazide into hepatic vein
   7-alpha-OH-gliclazide [cytosol] -> 7-alpha-OH-gliclazide [extracellular]
   Evidence: PMID 8825191 Closed in the default model.

389. excretion of 7-beta-OH-gliclazide into bile
   ATP [cytosol] + H2O [cytosol] + 7-beta-OH-gliclazide [cytosol] -> ADP [cytosol] + H+ [cytosol] + Pi [cytosol] + 7-beta-OH-gliclazide [extracellular]
   Evidence: PMID 1794262 Closed in the default model.

390. excretion of 7-beta-OH-gliclazide-glucuronide into bile
   ATP [cytosol] + H2O [cytosol] + 7-beta-OH-gliclazide-glucuronide [cytosol] -> ADP [cytosol] + H+ [cytosol] + Pi [cytosol] + 7-beta-OH-gliclazide-glucuronide [extracellular]
   Evidence: PMID 1794262 Closed in the default model.

391. glucuronidation of 7-beta-OH-gliclazide-glucuronide in hepatocytes
   UDP-glucuronate + 7-beta-OH-gliclazide -> H+ + UDP + 7-beta-OH-gliclazide-glucuronide  (endoplasmic reticulum)
   Evidence: PMID 3984386 Closed in the default model.

392. 7BHGLZGLCitr
   7-beta-OH-gliclazide-glucuronide [endoplasmic reticulum] -> 7-beta-OH-gliclazide-glucuronide [cytosol] Closed in the default model.

393. excretion of 7-beta-OH-gliclazide-glucuronide into hepatic vein
   7-beta-OH-gliclazide-glucuronide [cytosol] -> 7-beta-OH-gliclazide-glucuronide [extracellular]
   Evidence: PMID 8825191 Closed in the default model.

394. oxidation of gliclazide to 7-beta-OH-gliclazide in hepatocytes, EC 1.14.13.-, 1.14.14.1
   H+ + NADPH + O2 + Gliclazide -> H2O + NADP+ + 7-beta-OH-gliclazide  (endoplasmic reticulum)
   Genes: CYP2C9 or CYP2C8 or CYP2C19
   Evidence: PMID 18204476, 1794262, 17517049, 8825191, 3984386 Closed in the default model.

395. 7BHGLZitr
   7-beta-OH-gliclazide [endoplasmic reticulum] -> 7-beta-OH-gliclazide [cytosol] Closed in the default model.

396. excretion of 7-beta-OH-gliclazide into hepatic vein
   7-beta-OH-gliclazide [cytosol] -> 7-beta-OH-gliclazide [extracellular]
   Evidence: PMID 8825191 Closed in the default model.

397. efflux of acetaminophen by P-gp from the enterocytes into lumen, EC 3.6.3.44
   ATP [cytosol] + H2O [cytosol] + acetaminophen/paracetamol [cytosol] -> ADP [cytosol] + H+ [cytosol] + Pi [cytosol] + acetaminophen/paracetamol [extracellular]
   Genes: ABCB1
   Evidence: PMID 16930294, 20955690 Closed in the default model.

398. uptake of acetaminophen by enterocytes
   acetaminophen/paracetamol [extracellular] -> acetaminophen/paracetamol [cytosol]
   Evidence: PMID 8165189, 34689 Closed in the default model.

399. ACMPitr
   acetaminophen/paracetamol [cytosol] -> acetaminophen/paracetamol [endoplasmic reticulum] Closed in the default model.

400. glucuronidation of acetaminophen in hepatocytes, EC 2.4.1.17
   UDP-glucuronate + acetaminophen/paracetamol -> H+ + UDP + Acetaminophen glucuronide  (endoplasmic reticulum)
   Genes: UGT1A6 or UGT1A9 or UGT1A1
   Evidence: PMID 11714888, 11215692 Closed in the default model.

401. ACMPGLUitr
   Acetaminophen glucuronide [endoplasmic reticulum] -> Acetaminophen glucuronide [cytosol] Closed in the default model.

402. efflux of acetaminophen-glucuronide-conjugate from enterocytes into portal blood
   ATP [cytosol] + H2O [cytosol] + Acetaminophen glucuronide [cytosol] -> ADP [cytosol] + H+ [cytosol] + Pi [cytosol] + Acetaminophen glucuronide [extracellular]
   Genes: ABCC3

403. uptake of acetaminophen-glucuronide-conjugate by the hepatocytes
   ATP [cytosol] + H2O [cytosol] + Acetaminophen glucuronide [extracellular] -> ADP [cytosol] + H+ [cytosol] + Pi [cytosol] + Acetaminophen glucuronide [cytosol]
   Genes: ABCC3

404. NAPQIhr
   H+ + NADPH + O2 + acetaminophen/paracetamol -> 2 H2O + NADP+ + NAPQI  (endoplasmic reticulum) Closed in the default model.

405. TMACMPhr
   5 H+ + 6 NADPH + O2 + SAM + NAPQI + PAPS -> 5 H2O + 6 NADP+ + SAH + thiomethyl-conjugate-acetaminophen + PAP  (endoplasmic reticulum) Closed in the default model.

406. PAPitr
   PAP [endoplasmic reticulum] -> PAP [cytosol] Closed in the default model.

407. glucuronidation of thiomethyl-acetaminophen conjugate in hepatocytes
   UDP-glucuronate + thiomethyl-conjugate-acetaminophen -> H+ + UDP + glucuronide-thiomethyl-acetaminophen conjugate  (endoplasmic reticulum)
   Evidence: PMID 1026559 Closed in the default model.

408. formation of thiomethyl-sulphoxide-conjugate of acetaminophen in hepatocytes
   H+ + NADPH + O2 + thiomethyl-conjugate-acetaminophen -> H2O + NADP+ + thiomethyl-sulphoxide-conjugate-acetaminophen  (endoplasmic reticulum)
   Evidence: PMID 11215692 Closed in the default model.

409. glucuronidation of thiomethyl-sulphoxide-conjugate of acetaminophen in hepatocytes
   UDP-glucuronate + thiomethyl-sulphoxide-conjugate-acetaminophen -> H+ + UDP + thiomethyl-sulphoxide-acetaminophen-glucuronide  (endoplasmic reticulum)
   Evidence: PMID 1026559 Closed in the default model.

410. THSACMPitr
   thiomethyl-sulphoxide-conjugate-acetaminophen [endoplasmic reticulum] -> thiomethyl-sulphoxide-conjugate-acetaminophen [cytosol] Closed in the default model.

411. TMACMPitr
   thiomethyl-conjugate-acetaminophen [endoplasmic reticulum] -> thiomethyl-conjugate-acetaminophen [cytosol] Closed in the default model.

412. uptake of acetaminophen by the hepatocytes
   ATP [cytosol] + H2O [cytosol] + acetaminophen/paracetamol [extracellular] -> ADP [cytosol] + H+ [cytosol] + Pi [cytosol] + acetaminophen/paracetamol [cytosol]
   Genes: ABCC3

413. uptake of acetaminophen-glutathione-conjugate into the enterocytes
   acetaminophen-glutathione-conjugate [extracellular] -> acetaminophen-glutathione-conjugate [cytosol]
   Evidence: PMID 533560 Closed in the default model.

414. efflux of acetaminophen-glutathione-conjugate from enterocytes into portal blood
   ATP [cytosol] + H2O [cytosol] + acetaminophen-glutathione-conjugate [cytosol] -> ADP [cytosol] + H+ [cytosol] + Pi [cytosol] + acetaminophen-glutathione-conjugate [extracellular]
   Genes: ABCC3

415. uptake of acetaminophen-glutathione-conjugate by the hepatocytes
   ATP [cytosol] + H2O [cytosol] + acetaminophen-glutathione-conjugate [extracellular] -> ADP [cytosol] + H+ [cytosol] + Pi [cytosol] + acetaminophen-glutathione-conjugate [cytosol]
   Genes: ABCC3

416. ACMPGLUTitr
   acetaminophen-glutathione-conjugate [cytosol] -> acetaminophen-glutathione-conjugate [endoplasmic reticulum] Closed in the default model.

417. ACMPGLUTTRsc
   acetaminophen-glutathione-conjugate -> glutamate + cysteine-conjugate-acetaminophen + glycine  (endoplasmic reticulum) Closed in the default model.

418. GLYitr
   glycine [endoplasmic reticulum] -> glycine [cytosol] Closed in the default model.

419. CYSACMPitr
   cysteine-conjugate-acetaminophen [endoplasmic reticulum] -> cysteine-conjugate-acetaminophen [cytosol] Closed in the default model.

420. acetylation of cysteine-conjugate-acetaminophen in hepatocytes
   acetyl-CoA + cysteine-conjugate-acetaminophen -> CoA + H+ + acetaminophen-mercapturate-conjugate/N-acetyl-cysteine-acetaminophen  (cytosol)
   Evidence: PMID 11215692 Closed in the default model.

421. efflux of acetaminophen-mercapturate-conjugate from enterocytes into portal blood
   ATP [cytosol] + H2O [cytosol] + acetaminophen-mercapturate-conjugate/N-acetyl-cysteine-acetaminophen [cytosol] -> ADP [cytosol] + H+ [cytosol] + Pi [cytosol] + acetaminophen-mercapturate-conjugate/N-acetyl-cysteine-acetaminophen [extracellular]
   Genes: ABCC3

422. uptake of acetaminophen-mercapturate-conjugate by the hepatocytes
   ATP [cytosol] + H2O [cytosol] + acetaminophen-mercapturate-conjugate/N-acetyl-cysteine-acetaminophen [extracellular] -> ADP [cytosol] + H+ [cytosol] + Pi [cytosol] + acetaminophen-mercapturate-conjugate/N-acetyl-cysteine-acetaminophen [cytosol]
   Genes: ABCC3

423. efflux of cysteine-conjugate-acetaminophen into hepatic vein
   ATP [cytosol] + H2O [cytosol] + cysteine-conjugate-acetaminophen [cytosol] -> ADP [cytosol] + H+ [cytosol] + Pi [cytosol] + cysteine-conjugate-acetaminophen [extracellular]
   Evidence: PMID 1026559, 11215692 Closed in the default model.

424. alternative pathway for formation of AM19 from AM1 in hepatocytes, EC 1.14.13.-, 1.14.14.1
   H+ + NADPH + O2 + AM1 (cyclosporine) -> H2O + NADP+ + AM19 (cyclosporine)  (endoplasmic reticulum)
   Genes: CYP3A5 or CYP3A4
   Evidence: PMID 8595701 Closed in the default model.